Phenylalanine metabolism in Lactobacillus jensenii JV V16
Subsystem of AGORA2 Lactobacillus jensenii JV V16, a genome-scale metabolic model of Lactobacillus jensenii JV V16, version 2.01. It holds 9 reactions and 5 genes.
Reactions are grouped by the subsystem they have in other AGORA2 strains.

- D-Erythrose 4-phosphate + Water + Phosphoenolpyruvate → 2-Dehydro-3-deoxy-D-arabino-heptonate 7-phosphate + hydrogenphosphate in the cytoplasm. 3-deoxy-D-arabino-heptulosonate 7-phosphate synthetase (EC 4.1.2.15), no gene assigned. MetaNetX MNXR1486.
- 2-Dehydro-3-deoxy-D-arabino-heptonate 7-phosphate → 3-Dehydroquinate + hydrogenphosphate in the cytoplasm. 3-dehydroquinate synthase (EC 4.2.3.4), no gene assigned. MetaNetX MNXR1594.
- 3-Dehydroquinate → 3-Dehydroshikimate + Water in the cytoplasm. 3-dehydroquinate dehydratase, irreversible (EC 4.2.1.10), encoded by HMPREF0526_RS02345. MetaNetX MNXR55233.
- 3-Dehydroshikimate + proton + Nicotinamide adenine dinucleotide phosphate - reduced ⇌ Nicotinamide adenine dinucleotide phosphate + Shikimate in the cytoplasm. shikimate dehydrogenase (EC 1.1.1.25), encoded by HMPREF0526_RS02335 or WP_006586203.1. MetaNetX MNXR55917.
- ATP + Shikimate → ADP + proton + Shikimate 5-phosphate in the cytoplasm. shikimate kinase (EC 2.7.1.71), no gene assigned. MetaNetX MNXR4842.
- Phosphoenolpyruvate + Shikimate 5-phosphate ⇌ 5-O-(1-Carboxyvinyl)-3-phosphoshikimate + hydrogenphosphate in the cytoplasm. 3-phosphoshikimate 1-carboxyvinyltransferase (EC 2.5.1.19), no gene assigned. MetaNetX MNXR4464.
- 5-O-(1-Carboxyvinyl)-3-phosphoshikimate → chorismate + hydrogenphosphate in the cytoplasm. chorismate synthase (EC 4.2.3.5), no gene assigned. MetaNetX MNXR1160.
- L-Arogenate + Oxaloacetate ⇌ L-aspartate + Prephenate in the cytoplasm. L-arogenate:2-oxoglutarate aminotransferase (EC 2.6.1.57), encoded by 525329.3.106_21.peg or 525329.3.1164_21.peg. MetaNetX MNXR8691.
- 2-Oxoglutarate + L-phenylalanine ⇌ L-glutamate + keto-phenylpyruvate in the cytoplasm. Phenylalanine Transaminase (EC 2.6.1.1, 2.6.1.42, 2.6.1.5, 2.6.1.57, 2.6.1.58, 2.6.1.9), encoded by 525329.3.106_21.peg or 525329.3.1164_21.peg. Rhea 25155; KEGG R00694; MetaNetX MNXR102631.

Genes: HMPREF0526_RS02345, 525329.3.106_21.peg, 525329.3.1164_21.peg, HMPREF0526_RS02335, WP_006586203.1